One subsystem of PS_utrecht_gapfilled_RCH2-D-Mannitol (NJPBioInfoProjects/bf768_final_project_psimiae_database), a genome-scale metabolic model of an organism or community that the file does not name: 3 reactions.
The model file names no subsystems; reactions are grouped by the subsystem or pathway that their identifiers have in BiGG, VMH, KEGG or MetaCyc, so a group may be only a fragment of its pathway.

1. ATP:D-fructose-6-phosphate 1-phosphotransferase, EC 2.7.1.11
   ATP + D-fructose-6-phosphate -> H+ + D-fructose-1,6-bisphosphate + ADP  (cytosol)

2. D-fructose-1,6-bisphosphate D-glyceraldehyde-3-phosphate-lyase (glycerone-phosphate-forming), EC 4.1.2.13
   D-fructose-1,6-bisphosphate -> Glycerone-phosphate + Glyceraldehyde3-phosphate  (cytosol)

3. S-(hydroxymethyl)glutathione synthase, EC 4.4.1.22
   GSH + Formaldehyde <-> S-(Hydroxymethyl)glutathione  (cytosol)

Subsystem: Methane metabolism